Pathway: Glycerolipid metabolism - Xylella fastidiosa MUL0034
KEGG pathway xfl00561
Organism: Xylella fastidiosa MUL0034 (Prokaryotes > Bacteria > other Gammaproteobacteria > Xylella)
Derived from the reference map by orthology, which does not show that the pathway is active here.
Only part of this genome's gene assignments is listed here.
Class: Metabolism > Lipid metabolism

Acylglycerol degradation (module M00098, partly present):
1) Triacylglycerol => 1,2-Diacyl-sn-glycerol. Triacylglycerol + H2O <=> 1,2-Diacyl-sn-glycerol + Fatty acid (R02250, EC 3.1.1.3). Catalysed by triacylglycerol lipase: P303_01810.
2) 1,2-Diacyl-sn-glycerol => 1-Acylglycerol. 1,2-Diacyl-sn-glycerol + H2O <=> 1-Acylglycerol + Fatty acid (R02687, EC 3.1.1.3). Catalysed by triacylglycerol lipase: P303_01810.
3) 1-Acylglycerol => Glycerol. Reaction R01351.

Further reactions:
sn-Glycerol 3-phosphate => 1-Acyl-sn-glycerol 3-phosphate. sn-Glycerol 3-phosphate + Acyl-CoA <=> 1-Acyl-sn-glycerol 3-phosphate + CoA (R00851, EC 2.3.1.15). Catalysed by glycerol-3-phosphate O-acyltransferase: P303_01035.
Glycerol => sn-Glycerol 3-phosphate. ATP + Glycerol <=> ADP + sn-Glycerol 3-phosphate (R00847, EC 2.7.1.30). Catalysed by glycerol kinase: glpK (P303_06225).
1,2-Diacyl-sn-glycerol => Phosphatidate. ATP + 1,2-Diacyl-sn-glycerol <=> ADP + Phosphatidate (R02240, EC 2.7.1.107). Catalysed by diacylglycerol kinase (ATP): P303_06545.
Glycerol <=> D-Glyceraldehyde. Glycerol + NADP+ <=> D-Glyceraldehyde + NADPH + H+ (R01041, EC 1.1.1.2). Catalysed by alcohol dehydrogenase (NADP+): P303_01600, P303_06760.
